Methionine Metabolism in an organism or community that the file does not name
Subsystem of 157 (SBRG/bigg_models), a genome-scale metabolic model of an organism or community that the file does not name. It holds 14 reactions and 13 genes.

- S-Adenosyl-L-homocysteine + H2O → Adenine + S-Ribosyl-L-homocysteine in the cytosol. S-adenosylhomocysteine nucleosidase (EC 3.2.2.9), encoded by NRG857_00825.
- S-Ribosyl-L-homocysteine → L-Homocysteine + 4,5-dihydroxy-2,3-pentanedione in the cytosol. S-ribosylhomocysteine cleavage enzyme (EC 4.4.1.21), encoded by NRG857_13160.
- 4,5-dihydroxy-2,3-pentanedione → (2R,4S)-2-methyl-2,4-dihydroxydihydrofuran-3-one in the cytosol. 4,5-dihydroxy-2,3-pentanedione cyclization (spontaneous), spontaneous (no gene).
- H2O + (2R,4S)-2-methyl-2,4-dihydroxydihydrofuran-3-one → (2R,4S)-2-methyl-2,3,3,4-tetrahydroxytetrahydrofuran in the cytosol. (2R,4S)-2-methyl-2,3,3,4-tetrahydroxytetrahydrofuran synthesis (spontaneous), spontaneous (no gene).
- 4,5-dihydroxy-2,3-pentanedione → 4-hydroxy-5-methyl-3-2H-furanone + H2O in the cytosol. 4,5-dihydroxy-2,3-pentanedione cyclization (spontaneous), spontaneous (no gene).
- 5-Methyltetrahydrofolate + L-Homocysteine → 5,6,7,8-Tetrahydrofolate + H+ + L-Methionine in the cytosol. Methionine synthase (EC 2.1.1.13), encoded by NRG857_20035 or NRG857_19005.
- H2O + L-Methionine + ATP → S-Adenosyl-L-methionine + Phosphate + Diphosphate in the cytosol. Methionine adenosyltransferase (EC 2.5.1.6), encoded by NRG857_14450.
- L-Methionine + Hydrogen peroxide → L-Methionine Sulfoxide + H2O in the cytosol. Methionine oxidation (spontaneous), spontaneous (no gene).
- Reduced thioredoxin + L-Methionine Sulfoxide → Oxidized thioredoxin + H2O + L-Methionine in the cytosol. L-methionine-S-oxide reductase (EC 1.8.4.13, 1.8.4.14), encoded by (NRG857_21475 and NRG857_12825) or (NRG857_21475 and NRG857_18775).
- Hydrogen peroxide + L-Methionine → H2O + L-methionine-R-sulfoxide in the cytosol. Methionine oxidation 2 (spontaneous), spontaneous (no gene).
- L-methionine-R-sulfoxide + Reduced thioredoxin → H2O + L-Methionine + Oxidized thioredoxin in the cytosol. L-methionine-R-sulfoxide reductase (EC 1.8.4.14), encoded by (NRG857_08905 and NRG857_12825) or (NRG857_08905 and NRG857_18775).
- L-Homoserine + Succinyl-CoA → O-Succinyl-L-homoserine + CoA in the cytosol. Homoserine O-succinyltransferase (EC 2.3.1.46), encoded by NRG857_20005.
- L-Cysteine + O-Succinyl-L-homoserine → H+ + Succinate + L-Cystathionine in the cytosol. O-succinylhomoserine lyase (L-cysteine) (EC 2.5.1.48), encoded by NRG857_19665.
- H2O + L-Cystathionine → Pyruvate + Ammonium + L-Homocysteine in the cytosol. Cystathionine b-lyase (EC 4.4.1.8), encoded by NRG857_08125 or NRG857_14915.

Genes: NRG857_00825, NRG857_08125, NRG857_14915, NRG857_20005, NRG857_14450, NRG857_20035, NRG857_19005, NRG857_21475, NRG857_12825, NRG857_18775, NRG857_08905, NRG857_13160, NRG857_19665